Path2Models BMID000000141538: Reactions with no subsystem (part 3 of 6)
Organism: Marinobacter aquaeolei (strain ATCC 700491 / DSM 11845 / VT8)
762 reactions and 523 genes.

250. MNXR23876_i, EC 1.3.1.39
   H(+) + NADPH + a trans dodec-2-enoyl-[acp] <-> NADP(+) + a dodecanoyl-[acp]  (intracellular)

251. MNXR23952_i, EC 1.3.1.9
   H(+) + NADH(2-) + a trans dodec-2-enoyl-[acp] <-> a dodecanoyl-[acp] + NAD(+)  (intracellular)

252. MNXR22917_i, EC 1.8.1.4
   H(+) + NADH(2-) + a [2-oxoglutarate dehydrogenase E2 protein] N6-lipoyl-L-lysine <-> a [2-oxoglutarate dehydrogenase E2 protein] N6-dihydrolipoyl-L-lysine + NAD(+)  (intracellular)
   Genes: MetaCyc_GHYZ_1183_MONOMER or MetaCyc_GHYZ_3549_MONOMER

253. MNXR61473_i, EC 1.8.1.4
   H(+) + NADH(2-) + a [lipoyl-carrier protein] N6-lipoyl-L-lysine <-> a [lipoyl-carrier protein] N6-dihydrolipoyl-L-lysine + NAD(+)  (intracellular)
   Genes: MetaCyc_GHYZ_1183_MONOMER or MetaCyc_GHYZ_3549_MONOMER

254. MNXR61443_i, EC 1.1.1.178
   H(+) + NADH(2-) + 2-methylacetoacetyl-CoA(4-) <-> 2-methyl-3-hydroxybutyryl-CoA + NAD(+)  (intracellular)
   Genes: MetaCyc_GHYZ_2167_MONOMER

255. MNXR64201_i, EC 4.2.1.17
   H2O + 2-methylbut-2-enoyl-CoA <-> 2-methyl-3-hydroxybutyryl-CoA  (intracellular)
   Genes: MetaCyc_GHYZ_1485_MONOMER or MetaCyc_GHYZ_2172_MONOMER or MetaCyc_GHYZ_2178_MONOMER or MetaCyc_GHYZ_2216_MONOMER or MetaCyc_GHYZ_2865_MONOMER or MetaCyc_GHYZ_3714_MONOMER or MetaCyc_GHYZ_3905_MONOMER or MetaCyc_GHYZ_2179_MONOMER or MetaCyc_GHYZ_2903_MONOMER or MetaCyc_GHYZ_2971_MONOMER

256. (S)-3-methyl-2-oxopentanoate:NAD+ 2-oxidoreductase (CoA-methylbutanoylating), EC 1.2.1.-, 1.2.1.25
   CoA + (S)-3-methyl-2-oxovalerate + NAD(+) <-> NADH(2-) + CO(2) + 2-methylbutanoyl-CoA  (intracellular)
   Genes: MetaCyc_GHYZ_1411_MONOMER

257. MNXR36760_i, EC 1.3.8.5
   an oxidized electron-transfer flavoprotein + 2-methylbutanoyl-CoA <-> a reduced electron-transfer flavoprotein + 2-methylbut-2-enoyl-CoA  (intracellular)

258. MNXR20180_i, EC 1.3.8.1
   crotonoyl-CoA(4-) + a reduced electron-transfer flavoprotein <-> an oxidized electron-transfer flavoprotein + butanoyl-CoA  (intracellular)
   Genes: MetaCyc_GHYZ_2180_MONOMER

259. MNXR62994_i, EC 1.3.8.1
   an oxidized electron-transfer flavoprotein + a short-chain 2,3,4-saturated fatty acyl CoA <-> a reduced electron-transfer flavoprotein + a short-chain trans-2,3-dehydroacyl-CoA  (intracellular)
   Genes: MetaCyc_GHYZ_2180_MONOMER

260. MNXR63858_i, EC 1.3.8.4
   an oxidized electron-transfer flavoprotein + isovaleryl-CoA <-> a reduced electron-transfer flavoprotein + 3-methylcrotonyl-CoA  (intracellular)
   Genes: MetaCyc_GHYZ_2169_MONOMER

261. MNXR63112_i, EC 1.3.8.7
   an oxidized electron-transfer flavoprotein + decanoyl-CoA <-> a reduced electron-transfer flavoprotein + trans-dec-2-enoyl-CoA  (intracellular)
   Genes: MetaCyc_GHYZ_3676_MONOMER

262. MNXR62459_i, EC 1.3.8.7
   an oxidized electron-transfer flavoprotein + a medium-chain 2,3,4-saturated fatty acyl CoA <-> a reduced electron-transfer flavoprotein + a medium-chain trans-2,3-dehydroacyl-CoA  (intracellular)
   Genes: MetaCyc_GHYZ_3676_MONOMER

263. MNXR61857_i, EC 1.3.8.-
   an oxidized electron-transfer flavoprotein + a 2,3,4-saturated fatty acyl CoA <-> a reduced electron-transfer flavoprotein + a trans-2-enoyl-CoA  (intracellular)
   Genes: MetaCyc_GHYZ_3676_MONOMER

264. MNXR20332_i, EC 5.3.3.8
   a cis-3-enoyl-CoA <-> a trans-2-enoyl-CoA  (intracellular)
   Genes: MetaCyc_GHYZ_1171_MONOMER

265. MNXR22955_i, EC 5.3.3.8
   a trans-2-enoyl-CoA <-> a trans-3-enoyl-CoA  (intracellular)
   Genes: MetaCyc_GHYZ_1171_MONOMER

266. MNXR22911_i, EC 4.2.1.119
   H2O + a trans-2-enoyl-CoA <-> a (3R)-3-hydroxyacyl-CoA  (intracellular)
   Genes: MetaCyc_GHYZ_1485_MONOMER or MetaCyc_GHYZ_2172_MONOMER or MetaCyc_GHYZ_2178_MONOMER or MetaCyc_GHYZ_2216_MONOMER or MetaCyc_GHYZ_2865_MONOMER or MetaCyc_GHYZ_3714_MONOMER or MetaCyc_GHYZ_3905_MONOMER

267. MNXR22956_i, EC 4.2.1.17
   a cis-2-enoyl-CoA + H2O <-> a (3R)-3-hydroxyacyl-CoA  (intracellular)
   Genes: MetaCyc_GHYZ_1485_MONOMER or MetaCyc_GHYZ_2172_MONOMER or MetaCyc_GHYZ_2178_MONOMER or MetaCyc_GHYZ_2216_MONOMER or MetaCyc_GHYZ_2865_MONOMER or MetaCyc_GHYZ_3714_MONOMER or MetaCyc_GHYZ_3905_MONOMER or MetaCyc_GHYZ_2179_MONOMER or MetaCyc_GHYZ_2903_MONOMER or MetaCyc_GHYZ_2971_MONOMER

268. MNXR62627_i, EC 2.3.1.16
   CoA + 3-oxohexanoyl-CoA <-> acetyl-CoA(4-) + butanoyl-CoA  (intracellular)
   Genes: MetaCyc_GHYZ_1172_MONOMER

269. MNXR22325_i, EC 2.3.1.16
   CoA + 3,22-dioxochol-4-en-24-oyl-CoA <-> acetyl-CoA(4-) + 3-oxo-23,24-bisnorchol-4-en-22-oyl-CoA  (intracellular)
   Genes: MetaCyc_GHYZ_1172_MONOMER

270. MNXR61995_i, EC 2.3.1.16
   CoA + 3-oxo-fatty acyl-CoA(4-) <-> acetyl-CoA(4-) + a 2,3,4-saturated fatty acyl CoA  (intracellular)
   Genes: MetaCyc_GHYZ_1172_MONOMER

271. MNXR61858_i, EC 6.2.1.3
   diphosphate(3-) + AMP + a 2,3,4-saturated fatty acyl CoA <-> CoA + ATP + a 2,3,4-saturated fatty acid  (intracellular)
   Genes: MetaCyc_GHYZ_1625_MONOMER

272. MNXR64144_i, EC 1.2.1.-
   H2O + fatty aldehyde + NAD(+) <-> 2 H(+) + NADH(2-) + a 2,3,4-saturated fatty acid  (intracellular)

273. MNXR64197_i, EC 3.1.2.2
   H2O + a 2,3,4-saturated fatty acyl CoA <-> H(+) + CoA + a 2,3,4-saturated fatty acid  (intracellular)
   Genes: MetaCyc_GHYZ_3652_MONOMER

274. MNXR64148_i, EC 1.2.1.-
   H2O + fatty aldehyde + NAD(+) <-> 2 H(+) + NADH(2-) + a straight chain 2,3,4-saturated fatty acid  (intracellular)
   Genes: MetaCyc_GHYZ_3472_MONOMER

275. MNXR64149_i, EC 6.2.1.-
   diphosphate(3-) + AMP + a straight chain 2,3,4-saturated fatty acyl CoA <-> CoA + ATP + a straight chain 2,3,4-saturated fatty acid  (intracellular)
   Genes: MetaCyc_GHYZ_1625_MONOMER

276. 3-methyl-2-oxobutanoate:NAD+ oxidoreductase (CoA-mehtylpropanoylating), EC 1.2.1.25
   CoA + 3-methyl-2-oxobutanoate + NAD(+) <-> NADH(2-) + CO(2) + isobutyryl-CoA  (intracellular)
   Genes: MetaCyc_GHYZ_1411_MONOMER

277. MNXR63794_i, EC 2.3.1.41
   H(+) + an octanoyl-[acp] + malonyl-CoA <-> CoA + CO(2) + a 3-oxo-decanoyl-[acp]  (intracellular)
   Genes: MetaCyc_GHYZ_1905_MONOMER or MetaCyc_GHYZ_3207_MONOMER or MetaCyc_GHYZ_1404_MONOMER or MetaCyc_GHYZ_1623_MONOMER or MetaCyc_GHYZ_2141_MONOMER or MetaCyc_GHYZ_2868_MONOMER or MetaCyc_GHYZ_2922_MONOMER or MetaCyc_GHYZ_3586_MONOMER

278. MNXR23871_i, EC 1.1.1.100
   H(+) + NADPH + a 3-oxo-decanoyl-[acp] <-> NADP(+) + an (R)-3-hydroxydecanoyl-[acp]  (intracellular)
   Genes: MetaCyc_GHYZ_1907_MONOMER

279. MNXR20342_i, EC 4.2.1.59
   H2O + a trans-Δ2-decenoyl-[acp] <-> an (R)-3-hydroxydecanoyl-[acp]  (intracellular)
   Genes: MetaCyc_GHYZ_2141_MONOMER or MetaCyc_GHYZ_2868_MONOMER or MetaCyc_GHYZ_2922_MONOMER or MetaCyc_GHYZ_3586_MONOMER

280. MNXR23866_i, EC 1.3.1.39
   H(+) + NADPH + a trans hex-2-enoyl-[acp] <-> NADP(+) + a hexanoyl-[acp]  (intracellular)

281. MNXR63793_i, EC 2.3.1.41
   H(+) + a hexanoyl-[acp] + malonyl-CoA <-> CoA + CO(2) + a 3-oxo-octanoyl-[acp]  (intracellular)
   Genes: MetaCyc_GHYZ_1905_MONOMER or MetaCyc_GHYZ_3207_MONOMER or MetaCyc_GHYZ_1404_MONOMER or MetaCyc_GHYZ_1623_MONOMER or MetaCyc_GHYZ_2141_MONOMER or MetaCyc_GHYZ_2868_MONOMER or MetaCyc_GHYZ_2922_MONOMER or MetaCyc_GHYZ_3586_MONOMER

282. MNXR23868_i, EC 1.1.1.100
   H(+) + NADPH + a 3-oxo-octanoyl-[acp] <-> a (R)-3-hydroxyoctanoyl-[acp] + NADP(+)  (intracellular)
   Genes: MetaCyc_GHYZ_1907_MONOMER

283. MNXR20007_i, EC 4.2.1.59
   H2O + a trans oct-2-enoyl-[acp] <-> a (R)-3-hydroxyoctanoyl-[acp]  (intracellular)

284. MNXR23869_i, EC 1.3.1.39
   H(+) + NADPH + a trans oct-2-enoyl-[acp] <-> NADP(+) + an octanoyl-[acp]  (intracellular)

285. MNXR23950_i, EC 1.3.1.9
   H(+) + NADH(2-) + a trans oct-2-enoyl-[acp] <-> an octanoyl-[acp] + NAD(+)  (intracellular)

286. MNXR37882_i, EC 2.3.1.41
   CO(2) + a 3-oxo-decanoyl-[acp] + holo-[acyl-carrier protein] <-> an octanoyl-[acp] + a malonyl-[acp]  (intracellular)
   Genes: MetaCyc_GHYZ_1404_MONOMER or MetaCyc_GHYZ_1623_MONOMER

287. MNXR37881_i, EC 2.3.1.41
   CO(2) + a 3-oxo-octanoyl-[acp] + holo-[acyl-carrier protein] <-> a malonyl-[acp] + a hexanoyl-[acp]  (intracellular)
   Genes: MetaCyc_GHYZ_1404_MONOMER or MetaCyc_GHYZ_1623_MONOMER

288. MNXR24531_i, EC 2.3.1.41
   CoA + CO(2) + a 3-oxo-behenoyl-[acp] <-> icosanoyl-CoA(4-) + a malonyl-[acp]  (intracellular)
   Genes: MetaCyc_GHYZ_1905_MONOMER or MetaCyc_GHYZ_3207_MONOMER or MetaCyc_GHYZ_1404_MONOMER or MetaCyc_GHYZ_1623_MONOMER

289. MNXR37883_i, EC 2.3.1.41
   CO(2) + a 3-oxo-dodecanoyl-[acp] + holo-[acyl-carrier protein] <-> a decanoyl-[acp] + a malonyl-[acp]  (intracellular)
   Genes: MetaCyc_GHYZ_1404_MONOMER or MetaCyc_GHYZ_1623_MONOMER

290. MNXR23872_i, EC 1.3.1.39
   H(+) + NADPH + a trans-Δ2-decenoyl-[acp] <-> NADP(+) + a decanoyl-[acp]  (intracellular)

291. MNXR23951_i, EC 1.3.1.9
   H(+) + NADH(2-) + a trans-Δ2-decenoyl-[acp] <-> a decanoyl-[acp] + NAD(+)  (intracellular)

292. RXN66-479
   phytenal: C20H38O + NAD(+) + H2O <-> phytenate: C20H37O2 + NADH(2-) + 2 H(+)  (intracellular)
   Genes: MetaCyc_GHYZ_3472_MONOMER

293. MNXR62414_i, EC 1.2.1.3
   2 H(+) + NADH(2-) + (2-trans-6-trans)-farnesoate <-> (2E,6E)-farnesal + H2O + NAD(+)  (intracellular)

294. MNXR24001_i, EC 1.2.1.3
   H2O + NAD(+) + 3-dimethylsulfoniopropionaldehyde <-> 2 H(+) + NADH(2-) + S,S-dimethyl-beta-propiothetin  (intracellular)
   Genes: MetaCyc_GHYZ_3472_MONOMER

295. MNXR22555_i, EC 1.2.1.3
   H2O + D-glyceraldehyde 3-phosphate + NAD(+) <-> 2 H(+) + NADH(2-) + 3-phospho-D-glycerate  (intracellular)
   Genes: MetaCyc_GHYZ_3472_MONOMER

296. MNXR62107_i, EC 1.8.1.-
   H2O + NAD(+) + a primary alcohol <-> H(+) + NADH(2-) + alkyl hydroperoxide  (intracellular)
   Genes: MetaCyc_GHYZ_1094_MONOMER or MetaCyc_GHYZ_1726_MONOMER or MetaCyc_GHYZ_3900_MONOMER

297. MNXR37719_i, EC 1.5.1.-
   5,6,7,8-tetrahydrobiopterin + NAD(+) <-> H(+) + NADH(2-) + 7,8-dihydrobiopterin  (intracellular)

298. MNXR37718_i, EC 4.2.1.96
   4a-hydroxytetrahydrobiopterin <-> H2O + 7,8-dihydrobiopterin  (intracellular)
   Genes: MetaCyc_GHYZ_998_MONOMER

299. acetyl-CoA:acetoin O-acetyltransferase, EC 2.3.1.190
   H(+) + NADH(2-) + acetyl-CoA(4-) + acetaldehyde <-> CoA + acetoin + NAD(+)  (intracellular)

300. RXN-13872
   NAD(+) <-> cyclic ADP-ribose: C15H20N5O13P2 + nicotinamide  (intracellular)

301. RXN-13873
   cyclic ADP-ribose: C15H20N5O13P2 + H2O <-> ADP-D-ribose + H(+)  (intracellular)

302. MNXR19817_i, EC 3.2.2.24
   ADP-D-ribosyl-(dinitrogen reductase) <-> a dinitrogen reductase + ADP-D-ribose  (intracellular)
   Genes: MetaCyc_GHYZ_1352_MONOMER

303. L-Histidinol:NAD+ oxidoreductase, EC 1.1.1.23
   3 H(+) + 2 NADH(2-) + L-histidine zwitterion <-> L-histidinol(1+) + H2O + 2 NAD(+)  (intracellular)
   Genes: MetaCyc_GHYZ_2760_MONOMER

304. MNXR23953_i, EC 1.3.1.9
   H(+) + NADH(2-) + a trans tetradec-2-enoyl-[acp] <-> a myristoyl-[acp] + NAD(+)  (intracellular)

305. MNXR37202_i, EC 2.3.1.-
   (KDO)2-(palmitoleoyl-myristoyl)-lipid A + holo-[acyl-carrier protein] <-> a myristoyl-[acp] + (KDO)2-(palmitoleoyl)-lipid IVA  (intracellular)

306. MNXR37201_i, EC 2.3.1.-
   holo-[acyl-carrier protein] + Kdo2-lipid A(6-) <-> (KDO)2-(lauroyl)-lipid IVA + a myristoyl-[acp]  (intracellular)

307. MNXR37885_i, EC 2.3.1.41
   CO(2) + a 3-oxo-palmitoyl-[acp] + holo-[acyl-carrier protein] <-> a myristoyl-[acp] + a malonyl-[acp]  (intracellular)

308. MNXR64018_i, EC 2.3.1.41
   a cis-delta19-C38:1-[acp] + a malonyl-[acp] <-> a cis-delta21-3-oxo-C40:1-[acp] + CO(2) + holo-[acyl-carrier protein]  (intracellular)
   Genes: MetaCyc_GHYZ_1404_MONOMER or MetaCyc_GHYZ_1623_MONOMER

309. MNXR64043_i, EC 1.1.1.100
   H(+) + a cis-delta21-3-oxo-C40:1-[acp] + NADPH <-> a cis-delta21-3-hydroxyC40:1-[acp] + NADP(+)  (intracellular)
   Genes: MetaCyc_GHYZ_1907_MONOMER

310. MNXR23862_i, EC 1.3.1.39
   H(+) + NADPH + a crotonyl-[acp] <-> NADP(+) + a butyryl-[acp]  (intracellular)
   Genes: MetaCyc_GHYZ_2141_MONOMER or MetaCyc_GHYZ_2868_MONOMER or MetaCyc_GHYZ_2922_MONOMER or MetaCyc_GHYZ_3586_MONOMER

311. MNXR23948_i, EC 1.3.1.9
   H(+) + NADH(2-) + a crotonyl-[acp] <-> a butyryl-[acp] + NAD(+)  (intracellular)

312. MNXR37880_i, EC 2.3.1.41
   CO(2) + a 3-oxo-hexanoyl-[acp] + holo-[acyl-carrier protein] <-> a butyryl-[acp] + a malonyl-[acp]  (intracellular)
   Genes: MetaCyc_GHYZ_1404_MONOMER or MetaCyc_GHYZ_1623_MONOMER

313. MNXR37316_i, EC 2.3.1.41
   a 3-oxo-cis-Δ9-hexadecenoyl-[acp] + CO(2) + holo-[acyl-carrier protein] <-> a cis-Δ7-tetradecenoyl-[acp] + a malonyl-[acp]  (intracellular)
   Genes: MetaCyc_GHYZ_1404_MONOMER or MetaCyc_GHYZ_1623_MONOMER

314. MNXR20967_i, EC 1.3.1.10
   H(+) + a trans-Δ3-cis-Δ7-tetradecenoyl-[acp] + NADPH <-> a cis-Δ7-tetradecenoyl-[acp] + NADP(+)  (intracellular)

315. RXN-14050
   1-pyrroline-3-hydroxy-5-carboxylate + NADP(+) + 2 H2O <-> NADPH + H(+) + 4-hydroxy-L-glutamate: C5H8NO5  (intracellular)
   Genes: MetaCyc_GHYZ_2096_MONOMER

316. MNXR62989_i, EC 1.1.1.100
   H(+) + NADPH + 3-oxo-docosapentaenoyl-CoA <-> NADP(+) + 3-hydroxy-docosapentaenoyl-CoA  (intracellular)
   Genes: MetaCyc_GHYZ_1907_MONOMER or MetaCyc_GHYZ_2060_MONOMER or MetaCyc_GHYZ_2079_MONOMER

317. MNXR62733_i, EC 1.1.1.100
   H(+) + NADPH + 3-oxo-eicosatrienoyl-CoA <-> NADP(+) + 3-hydroxy-eicosatrienoyl-CoA  (intracellular)
   Genes: MetaCyc_GHYZ_1907_MONOMER or MetaCyc_GHYZ_2060_MONOMER or MetaCyc_GHYZ_2079_MONOMER

318. MNXR64086_i, EC 1.1.1.100
   H(+) + a cis-delta17-3-oxo-C36:1-[acp] + NADPH <-> a cis-delta17-3-hydroxyC36:1-[acp] + NADP(+)  (intracellular)
   Genes: MetaCyc_GHYZ_2060_MONOMER or MetaCyc_GHYZ_2079_MONOMER

319. MNXR20969_i, EC 1.1.1.100
   H(+) + a 3-oxo-cis-Δ9-hexadecenoyl-[acp] + NADPH <-> a 3R-hydroxy cis Δ9-hexadecenoyl-[acp] + NADP(+)  (intracellular)
   Genes: MetaCyc_GHYZ_2060_MONOMER or MetaCyc_GHYZ_2079_MONOMER

320. MNXR20970_i, EC 4.2.1.59
   a 3R-hydroxy cis Δ9-hexadecenoyl-[acp] <-> a trans-Δ3-cis-Δ9-hexadecenoyl-[acp] + H2O  (intracellular)

321. MNXR64056_i, EC 1.1.1.100
   H(+) + a cis,cis-delta7,25-3-oxo-C44:2-[acp] + NADPH <-> a cis,cis-delta7,25-3-hydroxyC44:2-[acp] + NADP(+)  (intracellular)
   Genes: MetaCyc_GHYZ_1907_MONOMER or MetaCyc_GHYZ_2060_MONOMER or MetaCyc_GHYZ_2079_MONOMER

322. MNXR64080_i, EC 1.1.1.100
   H(+) + a cis-delta5-3-oxo-C24:1-[acp] + NADPH <-> a cis-delta5-3-hydroxyC24:1-[acp] + NADP(+)  (intracellular)
   Genes: MetaCyc_GHYZ_2060_MONOMER or MetaCyc_GHYZ_2079_MONOMER

323. MNXR64017_i, EC 1.1.1.100
   H(+) + a cis,cis-delta15,33-3-oxo-C52:2-[acp] + NADPH <-> a cis,cis-delta15,33-3-hydroxy C52:2-[acp] + NADP(+)  (intracellular)
   Genes: MetaCyc_GHYZ_1907_MONOMER or MetaCyc_GHYZ_2060_MONOMER or MetaCyc_GHYZ_2079_MONOMER

324. MNXR64024_i, EC 1.1.1.100
   H(+) + a cis,cis-delta5,23-3-oxo-C42:2-[acp] + NADPH <-> a cis,cis-delta5,23-3-hydroxyC42:2-[acp] + NADP(+)  (intracellular)
   Genes: MetaCyc_GHYZ_1907_MONOMER or MetaCyc_GHYZ_2060_MONOMER or MetaCyc_GHYZ_2079_MONOMER

325. MNXR24442_i, EC 1.1.1.100
   NADPH + a 3-oxo-behenoyl-[acp] <-> NADP(+) + a (R)-3-hydroxybehenoyl-[acp]  (intracellular)
   Genes: MetaCyc_GHYZ_2060_MONOMER or MetaCyc_GHYZ_2079_MONOMER or MetaCyc_GHYZ_1907_MONOMER

326. MNXR24505_i, EC 4.2.1.-
   H2O + a trans-docos-2-enoyl-[acp] <-> a (R)-3-hydroxybehenoyl-[acp]  (intracellular)

327. MNXR21510_i, EC 1.1.1.100
   H(+) + a 3-oxo-pimelyl-[acp] methyl ester + NADPH <-> a 3R-hydroxypimelyl-[acp] methyl ester + NADP(+)  (intracellular)
   Genes: MetaCyc_GHYZ_1907_MONOMER

328. MNXR21511_i, EC 4.2.1.59
   a 3R-hydroxypimelyl-[acp] methyl ester <-> an enoylpimelyl-[acp] methyl ester + H2O  (intracellular)

329. MNXR64040_i, EC 1.1.1.100
   H(+) + a cis,cis-delta7,19-3-oxo-C38:2-[acp] + NADPH <-> a cis,cis-delta7,19-3-hydroxyC38:2-[acp] + NADP(+)  (intracellular)
   Genes: MetaCyc_GHYZ_1907_MONOMER or MetaCyc_GHYZ_2060_MONOMER or MetaCyc_GHYZ_2079_MONOMER

330. MNXR64074_i, EC 1.1.1.100
   H(+) + a cis,cis-delta21,39-3-oxo-C58:2-[acp] + NADPH <-> a cis,cis-delta21,39-3-hydroxyC58:2-[acp] + NADP(+)  (intracellular)
   Genes: MetaCyc_GHYZ_1907_MONOMER or MetaCyc_GHYZ_2060_MONOMER or MetaCyc_GHYZ_2079_MONOMER

331. MNXR64085_i, EC 1.1.1.100
   H(+) + a cis,cis-delta11,29-3-oxo-C48:2-[acp] + NADPH <-> a cis,cis-delta11,29-3-hydroxy C48:2-[acp] + NADP(+)  (intracellular)
   Genes: MetaCyc_GHYZ_1907_MONOMER or MetaCyc_GHYZ_2060_MONOMER or MetaCyc_GHYZ_2079_MONOMER

332. MNXR64091_i, EC 1.1.1.100
   H(+) + a cis,cis-delta19,31-3-oxo-C50:2-[acp] + NADPH <-> a cis,cis-delta19,31-3-hydroxyC50:2-[acp] + NADP(+)  (intracellular)
   Genes: MetaCyc_GHYZ_1907_MONOMER or MetaCyc_GHYZ_2060_MONOMER or MetaCyc_GHYZ_2079_MONOMER

333. MNXR20965_i, EC 1.1.1.100
   H(+) + a 3-oxo-cis-Δ7-tetradecenoyl-[acp] + NADPH <-> a 3R-hydroxy cis Δ7-tetradecenoyl-[acp] + NADP(+)  (intracellular)
   Genes: MetaCyc_GHYZ_1907_MONOMER or MetaCyc_GHYZ_2060_MONOMER or MetaCyc_GHYZ_2079_MONOMER

334. MNXR20966_i, EC 4.2.1.59
   a 3R-hydroxy cis Δ7-tetradecenoyl-[acp] <-> a trans-Δ3-cis-Δ7-tetradecenoyl-[acp] + H2O  (intracellular)

335. MNXR23892_i, EC 1.1.1.100
   H(+) + a 3-oxo-cis-vaccenoyl-[acp] + NADPH <-> a (R)-3-hydroxy-cis-vaccenoyl-[acp] + NADP(+)  (intracellular)
   Genes: MetaCyc_GHYZ_1907_MONOMER

336. MNXR23893_i, EC 4.2.1.59
   a (R)-3-hydroxy-cis-vaccenoyl-[acp] <-> a cis-vaccen-2-enoyl-[acp] + H2O  (intracellular)

337. MNXR64031_i, EC 1.1.1.100
   H(+) + a cis,cis-delta13,25-3-oxo-C44:2-[acp] + NADPH <-> a cis,cis-delta13,25-3-hydroxyC44:2-[acp] + NADP(+)  (intracellular)
   Genes: MetaCyc_GHYZ_1907_MONOMER or MetaCyc_GHYZ_2060_MONOMER or MetaCyc_GHYZ_2079_MONOMER

338. MNXR64012_i, EC 1.1.1.100
   H(+) + a cis-delta19-3-oxo-C38:1-[acp] + NADPH <-> a cis-delta19-3-hydroxyC38:1-[acp] + NADP(+)  (intracellular)
   Genes: MetaCyc_GHYZ_1907_MONOMER

339. MNXR64021_i, EC 1.1.1.100
   H(+) + a cis-delta11-3-oxo-C30:1-[acp] + NADPH <-> a cis-delta11-3-hydroxyC30:1-[acp] + NADP(+)  (intracellular)
   Genes: MetaCyc_GHYZ_1907_MONOMER

340. MNXR64035_i, EC 1.1.1.100
   H(+) + a cis-delta9-3-oxo-C28:1-[acp] + NADPH <-> a cis-delta9-3-hydroxyC28:1-[acp] + NADP(+)  (intracellular)
   Genes: MetaCyc_GHYZ_1907_MONOMER

341. MNXR64079_i, EC 1.1.1.100
   H(+) + a cis,cis-delta17,29-3-oxo-C48:2-[acp] + NADPH <-> a cis,cis-delta17,29-3-hydroxyC48:2-[acp] + NADP(+)  (intracellular)
   Genes: MetaCyc_GHYZ_1907_MONOMER or MetaCyc_GHYZ_2060_MONOMER or MetaCyc_GHYZ_2079_MONOMER

342. MNXR21506_i, EC 1.1.1.100
   H(+) + a 3-oxo-glutaryl-[acp] methyl ester + NADPH <-> a 3R-hydroxyglutaryl-[acp] methyl ester + NADP(+)  (intracellular)
   Genes: MetaCyc_GHYZ_1907_MONOMER

343. MNXR21507_i, EC 4.2.1.59
   a 3R-hydroxyglutaryl-[acp] methyl ester <-> an enoylglutaryl-[acp] methyl ester + H2O  (intracellular)

344. MNXR23888_i, EC 1.1.1.100
   H(+) + a 3-oxo-petroslinoyl-[acp] + NADPH <-> a (R)-3-hydroxypetroselinoyl-[acp] + NADP(+)  (intracellular)
   Genes: MetaCyc_GHYZ_1907_MONOMER

345. MNXR23889_i, EC 4.2.1.-
   a petrosel-2-enoyl-[acp] + H2O <-> a (R)-3-hydroxypetroselinoyl-[acp]  (intracellular)

346. MNXR64039_i, EC 1.1.1.100
   H(+) + a cis-delta13-3-oxo-C32:1-[acp] + NADPH <-> a cis-delta13-3-hydroxyC32:1-[acp] + NADP(+)  (intracellular)
   Genes: MetaCyc_GHYZ_1907_MONOMER

347. MNXR64051_i, EC 1.1.1.100
   H(+) + a cis-delta15-3-oxo-C34:1-[acp] + NADPH <-> a cis-delta15-3-hydroxyC34:1-[acp] + NADP(+)  (intracellular)
   Genes: MetaCyc_GHYZ_1907_MONOMER

348. MNXR64059_i, EC 1.1.1.100
   H(+) + a cis,cis-delta19,37-3-oxo-C56:2-[acp] + NADPH <-> a cis,cis-delta19,37-3-hydroxy-C56:2-[acp] + NADP(+)  (intracellular)
   Genes: MetaCyc_GHYZ_1907_MONOMER or MetaCyc_GHYZ_2060_MONOMER or MetaCyc_GHYZ_2079_MONOMER

349. MNXR64065_i, EC 1.1.1.100
   H(+) + a cis,cis-delta15,27-3-oxo-C46:2-[acp] + NADPH <-> a cis,cis-delta15,27-3-hydroxyC46:2-[acp] + NADP(+)  (intracellular)
   Genes: MetaCyc_GHYZ_1907_MONOMER or MetaCyc_GHYZ_2060_MONOMER or MetaCyc_GHYZ_2079_MONOMER

350. MNXR64073_i, EC 1.1.1.100
   H(+) + a cis,cis-delta9,27-3-oxo-C46:2-[acp] + NADPH <-> a cis,cis-delta9,27-3-hydroxyC46:2-[acp] + NADP(+)  (intracellular)
   Genes: MetaCyc_GHYZ_1907_MONOMER or MetaCyc_GHYZ_2060_MONOMER or MetaCyc_GHYZ_2079_MONOMER

351. MNXR64052_i, EC 1.1.1.100
   H(+) + a cis-delta7-3-oxo-C26:1-[acp] + NADPH <-> a cis-delta7-3-hydroxyC26:1-[acp] + NADP(+)  (intracellular)
   Genes: MetaCyc_GHYZ_1907_MONOMER

352. MNXR64011_i, EC 1.1.1.100
   H(+) + a cis,cis-delta13,31-3-oxo-C50:2-[acp] + NADPH <-> a cis,cis-delta13,31-3-hydroxy C50:2-[acp] + NADP(+)  (intracellular)
   Genes: MetaCyc_GHYZ_1907_MONOMER or MetaCyc_GHYZ_2060_MONOMER or MetaCyc_GHYZ_2079_MONOMER

353. MNXR24132_i, EC 1.3.1.10
   H(+) + a trans-Δ3-cis-Δ5-dodecenoyl-[acp] + NADPH <-> a cis-Δ5-dodecenoyl-[acp] + NADP(+)  (intracellular)

354. MNXR37315_i, EC 2.3.1.41
   a 3-oxo-cis-Δ7-tetradecenoyl-[acp] + CO(2) + holo-[acyl-carrier protein] <-> a cis-Δ5-dodecenoyl-[acp] + a malonyl-[acp]  (intracellular)
   Genes: MetaCyc_GHYZ_1905_MONOMER or MetaCyc_GHYZ_3207_MONOMER or MetaCyc_GHYZ_1404_MONOMER or MetaCyc_GHYZ_1623_MONOMER

355. MNXR64033_i, EC 2.3.1.41
   a cis-delta7-C26:1-[acp] + a malonyl-[acp] <-> a cis-delta9-3-oxo-C28:1-[acp] + CO(2) + holo-[acyl-carrier protein]  (intracellular)
   Genes: MetaCyc_GHYZ_1404_MONOMER or MetaCyc_GHYZ_1623_MONOMER

356. MNXR64084_i, EC 2.3.1.41
   a cis-delta15-C34:1-[acp] + a malonyl-[acp] <-> a cis-delta17-3-oxo-C36:1-[acp] + CO(2) + holo-[acyl-carrier protein]  (intracellular)
   Genes: MetaCyc_GHYZ_1404_MONOMER or MetaCyc_GHYZ_1623_MONOMER

357. MNXR64009_i, EC 2.3.1.41
   a cis-delta17-C36:1-[acp] + a malonyl-[acp] <-> a cis-delta19-3-oxo-C38:1-[acp] + CO(2) + holo-[acyl-carrier protein]  (intracellular)
   Genes: MetaCyc_GHYZ_1404_MONOMER or MetaCyc_GHYZ_1623_MONOMER

358. MNXR64020_i, EC 2.3.1.41
   a cis-delta11-3-oxo-C30:1-[acp] + CO(2) + holo-[acyl-carrier protein] <-> a cis-delta9-C28:1-[acp] + a malonyl-[acp]  (intracellular)
   Genes: MetaCyc_GHYZ_1404_MONOMER or MetaCyc_GHYZ_1623_MONOMER

359. MNXR64045_i, EC 2.3.1.41
   a cis-delta5-C24:1-[acp] + a malonyl-[acp] <-> a cis-delta7-3-oxo-C26:1-[acp] + CO(2) + holo-[acyl-carrier protein]  (intracellular)
   Genes: MetaCyc_GHYZ_1404_MONOMER or MetaCyc_GHYZ_1623_MONOMER

360. MNXR64034_i, EC 2.3.1.41
   a cis-delta11-C30:1-[acp] + a malonyl-[acp] <-> a cis-delta13-3-oxo-C32:1-[acp] + CO(2) + holo-[acyl-carrier protein]  (intracellular)
   Genes: MetaCyc_GHYZ_1404_MONOMER or MetaCyc_GHYZ_1623_MONOMER

361. MNXR64047_i, EC 2.3.1.41
   a cis-delta13-C32:1-[acp] + a malonyl-[acp] <-> a cis-delta15-3-oxo-C34:1-[acp] + CO(2) + holo-[acyl-carrier protein]  (intracellular)
   Genes: MetaCyc_GHYZ_1404_MONOMER or MetaCyc_GHYZ_1623_MONOMER

362. MNXR64038_i, EC 2.3.1.41
   a cis-docos-3-enoyl-[acp] + a malonyl-[acp] <-> a cis-delta5-3-oxo-C24:1-[acp] + CO(2) + holo-[acyl-carrier protein]  (intracellular)
   Genes: MetaCyc_GHYZ_1404_MONOMER or MetaCyc_GHYZ_1623_MONOMER

363. MNXR61508_i, EC 2.3.1.41
   CO(2) + a 3-oxoacyl-[acp] + holo-[acyl-carrier protein] <-> a malonyl-[acp] + acyl-[acyl-carrier protein]  (intracellular)
   Genes: MetaCyc_GHYZ_1905_MONOMER or MetaCyc_GHYZ_3207_MONOMER or MetaCyc_GHYZ_1404_MONOMER or MetaCyc_GHYZ_1623_MONOMER

364. MNXR37479_i
   intracellular S0 + holo-[acyl-carrier protein] <-> a perthiol + intracellular S0  (intracellular)

365. MNXR37480_i
   a DsrEFH complex + a perthiol <-> [DsrEFH complex] persulfide + holo-[acyl-carrier protein]  (intracellular)

366. MNXR21810_i
   a DsrEFH complex + [DsrC] persulfide <-> [DsrEFH complex] persulfide + a DsrC sulfur carrier protein  (intracellular)

367. MNXR21790_i, EC 1.8.99.1
   3 H2O + [DsrC] persulfide <-> HSO(3)(-) + a DsrC sulfur carrier protein  (intracellular)
   Genes: MetaCyc_GHYZ_1560_MONOMER

368. MNXR21792_i
   a DsrC protein with an intramolecular disulfide bond <-> a DsrC sulfur carrier protein  (intracellular)

369. MNXR21811_i, EC 1.8.99.1
   3 H2O + [DsrC] persulfide <-> HSO(3)(-) + a DsrC protein with an intramolecular disulfide bond  (intracellular)
   Genes: MetaCyc_GHYZ_1560_MONOMER

370. MNXR37478_i
   a DsrC protein with an intramolecular disulfide bond + hydrogen sulfide <-> [DsrC] persulfide  (intracellular)

371. MNXR23192_i
   H(+) + HSO(3)(-) <-> HSO(3)(-)  (intracellular)

372. R03758, EC 1.1.1.103
   2 H(+) + L-2-amino-3-oxobutanoate <-> ammonioacetone + CO(2)  (intracellular)

373. MNXR61836_i, EC 2.3.1.37
   H(+) + glycine + succinyl-CoA <-> CoA + CO(2) + 5-aminolevulinate  (intracellular)

374. MNXR22886_i, EC 4.1.1.72
   H(+) + 3-methyl-2-oxobutanoate <-> CO(2) + isobutyraldehyde  (intracellular)

375. MNXR22890_i, EC 1.1.1.1
   H(+) + NADH(2-) + isobutyraldehyde <-> isobutanol + NAD(+)  (intracellular)
   Genes: MetaCyc_GHYZ_323_MONOMER or MetaCyc_GHYZ_513_MONOMER or MetaCyc_GHYZ_1250_MONOMER or MetaCyc_GHYZ_1405_MONOMER or MetaCyc_GHYZ_1749_MONOMER or MetaCyc_GHYZ_2190_MONOMER or MetaCyc_GHYZ_2299_MONOMER or MetaCyc_GHYZ_2869_MONOMER or MetaCyc_GHYZ_3470_MONOMER

376. MNXR37261_i, EC 1.14.13.83
   H2O + NAD(+) + precorrin-3B <-> H(+) + NADH(2-) + precorrin-3A(7-) + dioxygen  (intracellular)

377. MNXR22348_i
   NADH(2-) + H2O <-> (6S)-6beta-hydroxy-1,4,5,6-tetrahydronicotinamide adenine dinucleotide  (intracellular)

378. MNXR23949_i, EC 1.3.1.9
   H(+) + NADH(2-) + a trans hex-2-enoyl-[acp] <-> a hexanoyl-[acp] + NAD(+)  (intracellular)

379. MNXR22320_i, EC 1.1.1.35
   H(+) + NADH(2-) + 3,24-dioxocholest-4-en-26-oyl-CoA <-> NAD(+) + 24-hydroxy-3-oxocholest-4-en-26-oyl-CoA  (intracellular)
   Genes: MetaCyc_GHYZ_2547_MONOMER

380. MNXR22324_i, EC 1.1.1.35
   H(+) + NADH(2-) + 3,22-dioxochol-4-en-24-oyl-CoA <-> NAD(+) + 22-hydroxy-3-oxochol-4-en-24-oyl-CoA  (intracellular)
   Genes: MetaCyc_GHYZ_2547_MONOMER

381. MNXR62429_i, EC 1.1.1.35
   H(+) + NADH(2-) + acetoacetyl-CoA <-> (S)-3-hydroxybutanoyl-CoA(4-) + NAD(+)  (intracellular)
   Genes: MetaCyc_GHYZ_2547_MONOMER

382. MNXR22345_i, EC 1.1.1.35
   H(+) + NADH(2-) + 3-[(3aS,4S,5R,7aS)-5-hydroxy-7a-methyl-1-oxo-octahydro-1H-inden-4-yl]-3-oxopropanoyl-CoA <-> NAD(+) + 3-[(3aS,4S,5R,7aS)-5-hydroxy-7a-methyl-1-oxo-octahydro-1H-inden-4-yl]-3-hydroxypropanoyl-CoA  (intracellular)
   Genes: MetaCyc_GHYZ_2547_MONOMER

383. MNXR22344_i, EC 4.2.1.-
   H2O + (2E)-3-[(3aS,4S,5R,7aS)-5-hydroxy-7a-methyl-1-oxo-octahydro-1H-inden-4-yl]prop-2-enoyl-CoA <-> 3-[(3aS,4S,5R,7aS)-5-hydroxy-7a-methyl-1-oxo-octahydro-1H-inden-4-yl]-3-hydroxypropanoyl-CoA  (intracellular)

384. MNXR21331_i, EC 1.1.1.35
   H(+) + NADH(2-) + 4-hydroxybenzoyl-acetyl-CoA <-> 3-(4-hydroxyphenyl)-3-hydroxy-propionyl-CoA + NAD(+)  (intracellular)
   Genes: MetaCyc_GHYZ_2547_MONOMER